Cofactor and Prosthetic Group Biosynthesis in Wolbachia endosymbiont of Drosophila melanogaster wMel
Subsystem of EMBL GEMs Wolbachia endosymbiont of Drosophila melanogaster wMel, a genome-scale metabolic model of Wolbachia endosymbiont of Drosophila melanogaster wMel. It holds 68 reactions and 45 genes.
The model file names no subsystems; reactions are grouped by the subsystem or pathway that their identifiers have in BiGG, VMH, KEGG or MetaCyc, so a group may be only a fragment of its pathway.

reaction | equation | compartment | EC | gene rule | PMID
ACPS1: Acyl-carrier protein synthase | Apoprotein + CoA → Acyl carrier protein + H+ + Adenosine 3',5'-bisphosphate | cytosol | 2.7.8.7 | WP_010962851.1 | -
BTS3r: Biotin synthase | Dethiobiotin + 2 Sulfur ⇌ Biotin + Hydrogen sulfide | cytosol | 2.8.1.6 | - | -
CHRPL: Chorismate pyruvate lyase | Chorismate → 4-Hydroxybenzoate + Pyruvate | cytosol | 4.1.3.40 | - | -
HBZOPT: Hydroxybenzoate octaprenyltransferase | 4-Hydroxybenzoate + All-trans-Octaprenyl diphosphate → 3-Octaprenyl-4-hydroxybenzoate + Diphosphate | cytosol | 2.5.1.39 | ubiA [WP_010963177_1] | -
OPHBDC: Octaprenyl-hydroxybenzoate decarboxylase | 3-Octaprenyl-4-hydroxybenzoate + H+ → 2-Octaprenylphenol + CO2 | cytosol | 4.1.1.98 | QL052_RS02720 [WP_010962673_1] or QL052_RS06510 [WP_010963176_1] or (QL052_RS02720 [WP_010962673_1] and QL052_RS06510 [WP_010963176_1]) | -
OPHHX: 2-Octaprenylphenol hydroxylase | 2-Octaprenylphenol + 0.5 O2 → 2-Octaprenyl-6-hydroxyphenol | cytosol | - | ubiB [WP_010962936_1] | -
DXPS: 1-deoxy-D-xylulose 5-phosphate synthase | Glyceraldehyde 3-phosphate + H+ + Pyruvate → CO2 + 1-deoxy-D-xylulose 5-phosphate | cytosol | 2.2.1.7 | - | -
DXPRIi: 1-deoxy-D-xylulose reductoisomerase | 1-deoxy-D-xylulose 5-phosphate + H+ + NADPH → 2-C-methyl-D-erythritol 4-phosphate + NADP+ | cytosol | 1.1.1.267 | dxr [WP_010962970_1] | -
MEPCT: 2-C-methyl-D-erythritol 4-phosphate cytidylyltransferase | 2-C-methyl-D-erythritol 4-phosphate + CTP + H+ → 4-(cytidine 5'-diphospho)-2-C-methyl-D-erythritol + Diphosphate | cytosol | 2.7.7.60 | QL052_RS05650 [WP_010963060_1] | -
CDPMEK: 4-(cytidine 5'-diphospho)-2-C-methyl-D-erythritol kinase | 4-(cytidine 5'-diphospho)-2-C-methyl-D-erythritol + ATP → 2-phospho-4-(cytidine 5'-diphospho)-2-C-methyl-D-erythritol + ADP + H+ | cytosol | 2.7.1.148 | QL052_RS02490 [WP_010082535_1] | -
MECDPS: 2-C-methyl-D-erythritol 2,4-cyclodiphosphate synthase | 2-phospho-4-(cytidine 5'-diphospho)-2-C-methyl-D-erythritol → 2-C-methyl-D-erythritol 2,4-cyclodiphosphate + CMP | cytosol | 4.6.1.12 | QL052_RS05650 [WP_010963060_1] | -
MECDPDH2: 2C-methyl-D-erythritol 2,4 cyclodiphosphate dehydratase | 2-C-methyl-D-erythritol 2,4-cyclodiphosphate + NADH → 1-hydroxy-2-methyl-2-(E)-butenyl 4-diphosphate + H2O + NAD+ | cytosol | - | ispG [WP_010962374_1] | -
DMPPS: 1-hydroxy-2-methyl-2-(E)-butenyl 4-diphosphate reductase (dmpp) | H+ + 1-hydroxy-2-methyl-2-(E)-butenyl 4-diphosphate + NADH → Dimethylallyl diphosphate + H2O + NAD+ | cytosol | 1.17.1.2 | WP_010963036.1 or ispH [WP_010963148_1] | -
DMATT: Dimethylallyltranstransferase | Dimethylallyl diphosphate + Isopentenyl diphosphate → Geranyl diphosphate + Diphosphate | cytosol | 2.5.1.1 | QL052_RS03930 [WP_010962840_1] or QL052_RS05885 [WP_010963088_1] | -
GRTT: Geranyltranstransferase | Geranyl diphosphate + Isopentenyl diphosphate → Farnesyl diphosphate + Diphosphate | cytosol | 2.5.1.10 | QL052_RS03930 [WP_010962840_1] or QL052_RS05885 [WP_010963088_1] | -
HEMEOS: Heme O synthase | Farnesyl diphosphate + H2O + Protoheme → Heme O + Diphosphate | cytosol | 2.5.1.- | QL052_RS01490 [WP_010962500_1] | -
OCTDPS: Octaprenyl pyrophosphate synthase | Farnesyl diphosphate + 5 Isopentenyl diphosphate → All-trans-Octaprenyl diphosphate + 5 Diphosphate | cytosol | 2.5.1.90 | QL052_RS03930 [WP_010962840_1] | -
DHNAOT: 1,4-dihydroxy-2-naphthoate octaprenyltransferase | 1,4-Dihydroxy-2-naphthoate + All-trans-Octaprenyl diphosphate → 2-Demethylmenaquinone 8 + CO2 + H+ + Diphosphate | cytosol | - | - | -
AMMQT8_2: S-adenosylmethione:2-demethylmenaquinone methyltransferase | 2-Demethylmenaquinone 8 + S-Adenosyl-L-methionine → S-Adenosyl-L-homocysteine + H+ + Menaquinone 8 | cytosol | - | ubiE [WP_010962557_1] | -
UDCPDPS: Undecaprenyl diphosphate synthase | Farnesyl diphosphate + 8 Isopentenyl diphosphate → 8 Diphosphate + Undecaprenyl diphosphate | cytosol | 2.5.1, 2.5.1.31, 2.5.1. | uppS [WP_006279327_1] | -
IPDPS: 1-hydroxy-2-methyl-2-(E)-butenyl 4-diphosphate reductase (ipdp) | H+ + 1-hydroxy-2-methyl-2-(E)-butenyl 4-diphosphate + NADH → H2O + Isopentenyl diphosphate + NAD+ | cytosol | 1.17.1.2 | WP_010963036.1 or ispH [WP_010963148_1] | -
DB4PS: 3,4-Dihydroxy-2-butanone-4-phosphate synthase | D-Ribulose 5-phosphate → 3,4-dihydroxy-2-butanone 4-phosphate + Formate + H+ | cytosol | 4.1.99.12 | QL052_RS00020 [WP_010082649_1] or ribB [WP_010962739_1] | -
RBFSa: Riboflavin synthase | 4-(1-D-Ribitylamino)-5-aminouracil + 3,4-dihydroxy-2-butanone 4-phosphate → 6,7-Dimethyl-8-(1-D-ribityl)lumazine + 2 H2O + Phosphate | cytosol | 2.5.1.78 | QL052_RS01160 [WP_006279647_1] | -
RBFSb: Riboflavin synthase | 2 6,7-Dimethyl-8-(1-D-ribityl)lumazine → 4-(1-D-Ribitylamino)-5-aminouracil + Riboflavin | cytosol | 2.5.1.9 | QL052_RS01160 [WP_006279647_1] or WP_010962384.1 | -
FLVR: Flavin reductase | H+ + NADPH + Riboflavin → NADP+ + Reduced riboflavin | cytosol | 1.5.1.41 | QL052_RS05965 [WP_010963100_1] | -
RBFK: Riboflavin kinase | ATP + Riboflavin → ADP + FMN + H+ | cytosol | 2.7.1.26 | ribF [WP_010082493_1] | -
FMNAT: FMN adenylyltransferase | ATP + FMN + H+ → FAD + Diphosphate | cytosol | 2.7.7.2 | ribF [WP_010082493_1] | -
DHFR: Dihydrofolate reductase | 7,8-Dihydrofolate + H+ + NADPH ⇌ NADP+ + 5,6,7,8-Tetrahydrofolate | cytosol | 1.5.1.3 | QL052_RS04355 [WP_010962904_1] | -
GLUCYS: Gamma-glutamylcysteine synthetase | ATP + L-Cysteine + L-Glutamate → ADP + Gamma-L-Glutamyl-L-cysteine + H+ + Phosphate | cytosol | 6.3.2.2 | - | -
GTHS: Glutathione synthetase | ATP + Gamma-L-Glutamyl-L-cysteine + Glycine → ADP + Reduced glutathione + H+ + Phosphate | cytosol | 6.3.2.3 | gshB [WP_010962516_1] | -
GTHOr: Glutathione oxidoreductase | Oxidized glutathione + H+ + NADPH ⇌ 2 Reduced glutathione + NADP+ | cytosol | 1.8.1.7 | - | -
GTPCII2: GTP cyclohydrolase II (25drapp) | GTP + 3 H2O → 2,5-Diamino-6-(ribosylamino)-4-(3H)-pyrimidinone 5'-phosphate + Formate + 2 H+ + Diphosphate | cytosol | 3.5.4.25 | QL052_RS00020 [WP_010082649_1] or ribB [WP_010962739_1] | -
DHPPDA2: Diaminohydroxyphosphoribosylaminopryrimidine deaminase (25drapp) | 2,5-Diamino-6-(ribosylamino)-4-(3H)-pyrimidinone 5'-phosphate + H+ + H2O → 5-Amino-6-(5'-phosphoribosylamino)uracil + Ammonium | cytosol | 3.5.4.26 | ribD [WP_010962779_1] | -
APRAUR: 5-amino-6-(5-phosphoribosylamino)uracil reductase | 5-Amino-6-(5'-phosphoribosylamino)uracil + H+ + NADPH → 5-Amino-6-(5'-phosphoribitylamino)uracil + NADP+ | cytosol | 1.1.1.193 | ribD [WP_010962779_1] | -
PMDPHT: Pyrimidine phosphatase | 5-Amino-6-(5'-phosphoribitylamino)uracil + H2O → 4-(1-D-Ribitylamino)-5-aminouracil + Phosphate | cytosol | 3.1.3.- | - | -
HETZK: Hydroxyethylthiazole kinase | 4-Methyl-5-(2-hydroxyethyl)-thiazole + ATP → 4-Methyl-5-(2-phosphoethyl)-thiazole + ADP + H+ | cytosol | 2.7.1.50 | - | -
TMPPP: Thiamine-phosphate diphosphorylase | 2-Methyl-4-amino-5-hydroxymethylpyrimidine diphosphate + 4-Methyl-5-(2-phosphoethyl)-thiazole + H+ → Diphosphate + Thiamin monophosphate | cytosol | 2.5.1.3 | - | -
TMPK: Thiamine-phosphate kinase | ATP + Thiamin monophosphate → ADP + Thiamine diphosphate | cytosol | 2.7.4.16 | - | -
HMPK1: Hydroxymethylpyrimidine kinase (ATP) | 4-Amino-5-hydroxymethyl-2-methylpyrimidine + ATP → 4-Amino-2-methyl-5-phosphomethylpyrimidine + ADP + H+ | cytosol | 2.7.1.49 | WP_099606207.1 | -
PMPK: Phosphomethylpyrimidine kinase | 4-Amino-2-methyl-5-phosphomethylpyrimidine + ATP → 2-Methyl-4-amino-5-hydroxymethylpyrimidine diphosphate + ADP | cytosol | 2.7.4.7 | WP_099606207.1 | -
LIPOCT: Lipoyl(octanoyl) transferase | H+ + Octanoyl-ACP (n-C8:0ACP) → Acyl carrier protein + Octanoate (protein bound) | cytosol | - | lipB [WP_010081985_1] | -
LIPOS: Lipoate synthase | [4Fe-4S] iron-sulfur cluster + 2 S-Adenosyl-L-methionine + H+ + NAD+ + Octanoate (protein bound) → [2Fe-2S] iron-sulfur cluster + 2 5'-Deoxyadenosine + 2 Fe2+ + Lipoate (protein bound) + 2 L-Methionine + NADH | cytosol | - | lipA [WP_010082514_1] | -
BTS5: Biotin synthase | [2Fe-2S] iron-sulfur cluster + S-Adenosyl-L-methionine + Dethiobiotin → [2Fe-1S] desulfurated iron-sulfur cluster + Biotin + 5'-Deoxyadenosine + H+ + L-Methionine | cytosol | - | - | -
I2FE2SR: ISC [2Fe-2S] regeneration | [2Fe-1S] desulfurated iron-sulfur cluster + IscS with bound sulfur + IscU scaffold protein → 4 H+ + IscS sulfur acceptor protein + IscU with bound [2Fe-2S] cluster | cytosol | - | iscU [WP_007548853_1] and QL052_RS04920 [WP_010962973_1] | -
ICYSDS: ISC Cysteine desulfuration | L-Cysteine + IscS sulfur acceptor protein → L-Alanine + IscS with bound sulfur | cytosol | - | QL052_RS03460 [WP_010081988_1] or QL052_RS04920 [WP_010962973_1] | -
I2FE2SS2: ISC [2Fe-2S] Synthesis II | FADH2 + 2 Fe2+ + 2 IscS with bound sulfur + IscU with bound [2Fe-2S] cluster → FAD + 6 H+ + 2 IscS sulfur acceptor protein + IscU with two bound [2Fe-2S] clusters | cytosol | - | - | -
I4FE4SR: ISC [4Fe-4S] Reduction | FADH2 + 2 H+ + IscU with two bound [2Fe-2S] clusters → FAD + IscU with bound [4Fe-4S] cluster | cytosol | - | iscU [WP_007548853_1] | -
I4FE4ST: ISC [4Fe-4S] Transfer | 4 H+ + IscU with bound [4Fe-4S] cluster → [4Fe-4S] iron-sulfur cluster + IscU scaffold protein | cytosol | - | iscU [WP_007548853_1] and QL052_RS04380 [WP_010962908_1] | -
I2FE2ST: ISC [2Fe-2S] Transfer | 4 H+ + IscU with bound [2Fe-2S] cluster → [2Fe-2S] iron-sulfur cluster + IscU scaffold protein | cytosol | - | iscU [WP_007548853_1] and QL052_RS04380 [WP_010962908_1] | -
5DOAN: 5'-deoxyadenosine nuclosidase | 5'-Deoxyadenosine + H2O → 5'-deoxyribose + Adenine | cytosol | - | - | -
FCLT: Ferrochelatase | Fe2+ + Protoporphyrin → 2 H+ + Protoheme | cytosol | 4.99.1.1 | hemH [WP_010082099_1] | -
NADDP: NAD diphosphatase | H2O + NAD+ → AMP + 2 H+ + NMN | cytosol | 3.6.1.9 | ligA [WP_010962827_1] | -
NMNAT: Nicotinamide-nucleotide adenylyltransferase | ATP + H+ + NMN → NAD+ + Diphosphate | cytosol | 2.7.7.18 | - | -
NADK: NAD kinase | ATP + NAD+ → ADP + H+ + NADP+ | cytosol | 2.7.1.23 | QL052_RS04270 [WP_010962895_1] | -
NPHS: Naphthoate synthase | O-Succinylbenzoyl-CoA → CoA + 1,4-Dihydroxy-2-naphthoate | cytosol | 4.1.3.36 | - | -
PTPATi: Pantetheine-phosphate adenylyltransferase | ATP + H+ + Pantetheine 4'-phosphate → Dephospho-CoA + Diphosphate | cytosol | 2.7.7.3 | coaD [WP_006279325_1] | -
DPCOAK: Dephospho-CoA kinase | ATP + Dephospho-CoA → ADP + CoA + H+ | cytosol | 2.7.1.24 | coaE [WP_006280338_1] | -
PYDXNK: Pyridoxine kinase | ATP + Pyridoxine → ADP + H+ + Pyridoxine 5'-phosphate | cytosol | 2.7.1.35 | - | -
PDX5POi: Pyridoxine 5'-phosphate oxidase | O2 + Pyridoxine 5'-phosphate → Hydrogen peroxide + Pyridoxal 5'-phosphate | cytosol | 1.4.3.5 | pdxH [WP_022626142_1] | -
CPPPGO: Coproporphyrinogen oxidase (O2 required) | Coproporphyrinogen III + 2 H+ + O2 → 2 CO2 + 2 H2O + Protoporphyrinogen IX | cytosol | 1.3.3.3 | WP_081420830.1 | -
PPPGO: Protoporphyrinogen oxidase (aerobic) | 1.5 O2 + Protoporphyrinogen IX → 3 H2O + Protoporphyrin | cytosol | 1.3.3.4 | prmC [WP_010962305_1] or hemJ [WP_010962574_1] | -
G1SAT: Glutamate-1-semialdehyde aminotransferase | L-Glutamate 1-semialdehyde ⇌ 5-Amino-4-oxopentanoate | cytosol | 5.4.3.8 | - | -
PPBNGS: Porphobilinogen synthase | 2 5-Amino-4-oxopentanoate → H+ + 2 H2O + Porphobilinogen | cytosol | 4.2.1.24 | hemB [WP_010962401_1] | -
HMBS: Hydroxymethylbilane synthase | H2O + 4 Porphobilinogen → Hydroxymethylbilane + 4 Ammonium | cytosol | 4.3.1.8 | hemC [WP_010962666_1] | -
UPP3S: Uroporphyrinogen-III synthase | Hydroxymethylbilane → H2O + Uroporphyrinogen III | cytosol | 4.2.1.75 | - | -
UPPDC1: Uroporphyrinogen decarboxylase (uroporphyrinogen III) | 4 H+ + Uroporphyrinogen III → 4 CO2 + Coproporphyrinogen III | cytosol | 4.1.1.37 | hemE [WP_010082013_1] | -
GLUTRR: Glutamyl-tRNA reductase | L-Glutamyl-tRNA(Glu) + H+ + NADPH → L-Glutamate 1-semialdehyde + NADP+ + TRNA (Glu) | cytosol | 1.2.1.70 | - | -
GLUTRS: Glutamyl-tRNA synthetase | ATP + L-Glutamate + TRNA (Glu) → AMP + L-Glutamyl-tRNA(Glu) + Diphosphate | cytosol | 6.1.1.24 | gltX [WP_010962590_1] or gltX [WP_010962828_1] | -

Genes: WP_010962851.1, ubiE, ribD, QL052_RS02490, WP_081420830.1, QL052_RS00020, ribB, QL052_RS04355, QL052_RS03930, QL052_RS05885, WP_010963036.1, ispH, coaE, dxr, hemH, QL052_RS05965, ribF, gltX, gshB, ubiA, QL052_RS01490, hemC, WP_099606207.1, iscU, QL052_RS04920, QL052_RS04380, QL052_RS03460, lipB, lipA, ispG, QL052_RS05650, ligA, QL052_RS04270, QL052_RS02720, QL052_RS06510, ubiB, pdxH, hemB, prmC, hemJ, coaD, QL052_RS01160, WP_010962384.1, uppS, hemE